One subsystem of SRR9205836.asm1 (Gibbons-Lab/2021_microbiome_course_data), a genome-scale metabolic model of an organism or community that the file does not name: 17 reactions and 19 genes.
The model file names no subsystems; reactions are grouped by the subsystem or pathway that their identifiers have in BiGG, VMH, KEGG or MetaCyc, so a group may be only a fragment of its pathway.

1. Alkaline phosphatase  Dihydroneopterin, EC 3.1.3.1
   2-Amino-4-hydroxy-6-(erythro-1,2,3-trihydroxypropyl)dihydropteridine triphosphate + 3 H2O → Dihydroneopterin + 2 H+ + 3 Phosphate  (cytosol)
   Genes: k141_44_293 or k141_61_8
   KEGG R04620; MetaNetX MNXR139295

2. Folate reductase, EC 1.5.1.3
   Folate + NADPH + H+ → 7,8-Dihydrofolate + NADP+  (cytosol)
   Genes: k141_60_269
   Rhea 31103, 31104; KEGG R02236; MetaNetX MNXR97400

3. Formimidoyltransferase cyclodeaminase reversible, EC 4.3.1.4
   5-Formiminotetrahydrofolate + 2 H+ → 5,10-Methenyltetrahydrofolate + Ammonium  (cytosol)
   Genes: k141_19_121
   Rhea 22736, 22737; KEGG R02302; MetaNetX MNXR99667

4. Methenyltetrahydrofolate cyclohydrolase, EC 1.5.1.15, 3.5.4.9
   H2O + 5,10-Methenyltetrahydrofolate ⇌ 10-Formyltetrahydrofolate + H+  (cytosol)
   Genes: k141_18_296 or k141_19_123 or k141_41_497
   Rhea 23700, 23701; KEGG R01655; MetaNetX MNXR101748

5. Methenyltetrahydrofolate cyclohydrolase, EC 1.5.1.15, 3.5.4.9
   H2O + 5,10-Methenyltetrahydrofolate → 10-Formyltetrahydrofolate + H+  (cytosol)
   Genes: k141_18_296
   Rhea 23700, 23701; KEGG R01655; MetaNetX MNXR101748

6. Methylenetetrahydrofolate dehydrogenase (NADP), EC 1.5.1.5
   5,10-Methylenetetrahydrofolate + NADP+ ⇌ 5,10-Methenyltetrahydrofolate + NADPH  (cytosol)
   Genes: k141_18_296 or k141_41_497
   Rhea 22812, 22813; KEGG R01220; MetaNetX MNXR101749

7. Tetrahydrofolate aminomethyltransferase, EC 2.1.2.10
   H2O + 5,10-Methenyltetrahydrofolate → 5-Formyltetrahydrofolate + H+  (cytosol)
   Genes: k141_41_500
   Rhea 34767, 34768; KEGG R02300; MetaNetX MNXR99614

8. Aminomethyltransferase, EC 2.1.2.10
   5-Formyltetrahydrofolate + H+ → H2O + 5,10-Methenyltetrahydrofolate  (cytosol)
   Genes: k141_9_151
   Rhea 34767, 34768; KEGG R02300; MetaNetX MNXR99614

9. 5 formethyltetrahydrofolate cyclo ligase, EC 6.3.3.2
   5-Formyltetrahydrofolate + ATP → ADP + 5,10-Methenyltetrahydrofolate + Phosphate  (cytosol)
   Genes: k141_53_142
   Rhea 10488, 10489; KEGG R02301; MetaNetX MNXR99668

10. 5-Formyltetrahydrofolate, EC 2.1.2.5
   5-Formyltetrahydrofolate + L-Glutamate → N-Formyl-L-glutamate + 5,6,7,8-Tetrahydrofolate  (cytosol)
   Genes: k141_19_121
   Rhea 23240, 23241; KEGG R03189; MetaNetX MNXR100282

11. Formate-tetrahydrofolate ligase, EC 6.3.4.3
   ATP + Formate + 5,6,7,8-Tetrahydrofolate → 10-Formyltetrahydrofolate + ADP + Phosphate  (cytosol)
   Genes: k141_18_296 or k141_41_497
   Rhea 20221, 20222; KEGG R00943; MetaNetX MNXR99672

12. Glycine Cleavage System, EC 1.4.4.2, 1.8.1.4, 2.1.2.10
   Glycine + NAD+ + 5,6,7,8-Tetrahydrofolate → CO2 + 5,10-Methylenetetrahydrofolate + NADH + Ammonium  (cytosol)
   Genes: k141_33_29 or (k141_12_13 and k141_33_29 and k141_41_290 and k141_9_151) or (k141_27_66 and k141_33_29 and k141_41_290 and k141_9_151)
   Rhea 27758, 27759; KEGG R01221; MetaNetX MNXR100330

13. Methylenetetrahydrofolate dehydrogenase  NAD, EC 1.5.1.15
   5,10-Methylenetetrahydrofolate + NAD+ → 5,10-Methenyltetrahydrofolate + NADH  (cytosol)
   Genes: k141_18_296
   Rhea 22892, 22893; KEGG R01218; MetaNetX MNXR101750

14. 5,10-methylenetetrahydrofolate reductase (NADH), EC 1.5.1.20
   2 H+ + 5,10-Methylenetetrahydrofolate + NADH → 5-Methyltetrahydrofolate + NAD+  (cytosol)
   Genes: k141_37_41
   Rhea 19821, 19822; KEGG R07168; MetaNetX MNXR101751

15. 5 10 methylenetetrahydrofolatereductase  NADPH, EC 1.5.1.20
   2 H+ + 5,10-Methylenetetrahydrofolate + NADPH → 5-Methyltetrahydrofolate + NADP+  (cytosol)
   Genes: k141_18_275 or k141_37_41
   Rhea 19817, 19818; KEGG R01224; MetaNetX MNXR101752

16. 2-amino-4-hydroxy-6-hydroxymethyldihydropteridine diphosphokinase
   2 Amino 4 hydroxy 6 hydroxymethyl 7 8 dihydropteridine + ATP → 2 Amino 4 hydroxy 6 hydroxymethyl 7 8 dihydropteridine diphosphate + AMP + H+  (cytosol)
   Genes: k141_24_21 or k141_44_269 or k141_51_26
   MetaNetX MNXR138523

17. Dihydropteroate synthase, EC 2.5.1.15
   2 Amino 4 hydroxy 6 hydroxymethyl 7 8 dihydropteridine diphosphate + 4-Aminobenzoate → Dihydropteroate + Diphosphate  (cytosol)
   Genes: k141_44_269
   MetaNetX MNXR143108

Genes: k141_44_293, k141_61_8, k141_44_269, k141_60_269, k141_9_151, k141_19_121, k141_53_142, k141_18_296, k141_41_497, k141_33_29, k141_12_13, k141_41_290, k141_27_66, k141_24_21, k141_51_26, k141_19_123, k141_37_41, k141_18_275, k141_41_500

Subsystem: Folate Metabolism